One subsystem of AGORA2 Streptococcus pneumoniae AP200, a genome-scale metabolic model of Streptococcus pneumoniae AP200, version 2.01: 6 reactions and 4 genes.

1. L-arabinitol:NADP oxidoreductase, EC 1.1.1.21
   L-arabinitol + NADP+ <=> L-arabinose + H+ + NADPH  (cytosol)
   Genes: SPAP_RS07410
   MetaNetX MNXR757

2. L-arabinose isomerase, EC 5.3.1.4
   L-arabinose <=> L-Ribulose  (cytosol)
   MetaNetX MNXR5440

3. 2-dehydro-3-deoxygluconokinase, EC 2.7.1.178, 2.7.1.45
   2-Dehydro-3-deoxy-D-gluconate + ATP => 2-Dehydro-3-deoxy-D-gluconate 6-phosphate + ADP + H+  (cytosol)
   Genes: SPAP_RS01725

4. L-ribulose-5-phosphate 3-epimerase, EC 5.1.3.22, 5.-.-.-
   L-Ribulose 5-phosphate <=> L-Xylulose 5-phosphate  (cytosol)
   Genes: 574093.3.2103_38.peg
   MetaNetX MNXR5347

5. L-ribulose-phosphate 4-epimerase, EC 5.1.3.4
   L-Ribulose 5-phosphate <=> D-xylulose 5-phosphate(2-)  (cytosol)
   Genes: SPAP_RS10200
   MetaNetX MNXR4588

6. xylose isomerase, EC 5.3.1.5
   aldehydo-D-xylose <=> D-xylulose  (cytosol)
   MetaNetX MNXR93714

Subsystem: Pentose and glucuronate interconversions